Lactobacillus paracollinoides DSM 15502 = JCM 11969 (Tjmoutinho/Lactobacillus): Lysine biosynthesis
Organism: Secundilactobacillus paracollinoides DSM 15502 = JCM 11969
7 reactions and 4 genes.
The model file names no subsystems; reactions are grouped by the subsystem or pathway that their identifiers have in BiGG, VMH, KEGG or MetaCyc, so a group may be only a fragment of its pathway.

reaction | equation | compartment | EC | gene rule | PMID
N6-Acetyl-LL-2,6-diaminoheptanedioate amidohydrolase | H2O + N-acetyl-LL-2,6-diaminopimelate <=> Acetate + LL-2,6-Diaminopimelate | cytosol | 3.5.1.47 | 1423785_._4_._peg_._2424 | -
LL-2,6-Diaminoheptanedioate 2-epimerase | LL-2,6-Diaminopimelate <=> meso-2,6-Diaminopimelate | cytosol | 5.1.1.7 | 1423785_._4_._peg_._2420 | -
meso-2,6-diaminoheptanedioate carboxy-lyase (L-lysine-forming) | H+ + meso-2,6-Diaminopimelate <=> CO2 + L-Lysine | cytosol | 4.1.1.20 | 1423785_._4_._peg_._2422 | -
UDP-N-acetylmuramoyl-L-alanyl-D-glutamate:(L)-meso-2,6-diaminoheptanedioate gamma-ligase (ADP-forming) | ATP + meso-2,6-Diaminopimelate + UDP-N-acetylmuramoyl-L-alanyl-D-glutamate => ADP + Phosphate + H+ + UDP-N-acetylmuramoyl-L-alanyl-D-gamma-glutamyl-meso-2-6-diaminopimelate | cytosol | 6.3.2.13 | - | -
UDP-N-acetylmuramoyl-L-alanyl-D-glutamyl-meso-2,6-diaminoheptanedioate:D-alanyl-D-alanine ligase(ADP-forming) | ATP + Ala-Ala + UDP-N-acetylmuramoyl-L-alanyl-D-gamma-glutamyl-meso-2-6-diaminopimelate => ADP + Phosphate + H+ + UDP-N-acetylmuramoyl-L-alanyl-D-glutamyl-6-carboxy-L-lysyl-D-alanyl- D-alanine | cytosol | 6.3.2.10, 6.3.2.15 | - | -
rxn03012 | L-2-Amino-6-oxopimelate => H2O + H+ + tetrahydrodipicolinate | cytosol | 3.5.99.- | - | -
Acetyl-CoA:L-2,3,4,5-tetrahydrodipicolinate N2-acetyltransferase | H2O + Acetyl-CoA + tetrahydrodipicolinate <=> CoA + L-2-Acetamido-6-oxopimelate | cytosol | 2.3.1.89 | 1423785_._4_._peg_._2423 | -